Biosynthesis of various alkaloids - Pseudonocardia sp. HH130630-07
KEGG pathway phh00996
Organism: Pseudonocardia sp. HH130630-07 (Prokaryotes > Bacteria > Actinomycetota > Pseudonocardia)
Projected from a reference pathway through KEGG orthologs, so not all of it need apply to this organism.
Only part of this genome's gene assignments is listed here.
Class: Metabolism > Biosynthesis of other secondary metabolites

[Reactions]
* Feruloyl-CoA => 4-Hydroxy-3-methoxyphenyl-beta-hydroxypropanoyl-CoA. Feruloyl-CoA + H2O <=> 4-Hydroxy-3-methoxyphenyl-beta-hydroxypropanoyl-CoA (R05772, EC 4.1.2.61). Catalysed by feruloyl-CoA hydratase/lyase: AFB00_24520.
* 4-Hydroxy-3-methoxyphenyl-beta-hydroxypropanoyl-CoA <=> 4-Hydroxy-3-methoxy-benzaldehyde + Acetyl-CoA (R05773, EC 4.1.2.61). Catalysed by feruloyl-CoA hydratase/lyase: AFB00_24520.
